A KEGG organism pathway
Organism: Mycobacterium antarcticum (Prokaryotes > Bacteria > Actinomycetota > Mycolicibacterium)
Projected from a reference pathway through KEGG orthologs, so not all of it need apply to this organism.
Only part of this genome's gene assignments is listed here.

Reaction sequence 1
1) UDP <=> dUDP. dUDP + Thioredoxin disulfide + H2O <=> Thioredoxin + UDP (R02018, EC 1.17.4.1). Catalysed by ribonucleoside-diphosphate reductase alpha chain: nrdE (TUM20985_38340).
2) dUDP <=> dUTP. ATP + dUDP <=> ADP + dUTP (R02331, EC 2.7.4.6). Catalysed by nucleoside-diphosphate kinase: ndk (TUM20985_18950).
3) dUTP => dUMP. dUTP + H2O <=> dUMP + Diphosphate (R02100, EC 3.6.1.23). Catalysed by dUTP diphosphatase: dut (TUM20985_34620).
4) dUMP => dTMP. dUMP + 5,10-Methylenetetrahydrofolate <=> Dihydrofolate + dTMP (R02101, EC 2.1.1.45). Catalysed by thymidylate synthase: thyA (TUM20985_35270).
5) dTMP => dTDP. ATP + dTMP <=> ADP + dTDP (R02094, EC 2.7.4.9). Catalysed by dTMP kinase: tmk (TUM20985_43800).
6) dTDP <=> dTTP. ATP + dTDP <=> ADP + dTTP (R02093, EC 2.7.4.6). Catalysed by nucleoside-diphosphate kinase: ndk.

Reaction sequence 2
1) IMP => Xanthosine 5'-phosphate. IMP + NAD+ + H2O <=> Xanthosine 5'-phosphate + NADH + H+ (R01130, EC 1.1.1.205). Catalysed by IMP dehydrogenase: TUM20985_45910.
2) Xanthosine 5'-phosphate => GMP. ATP + Xanthosine 5'-phosphate + Ammonia <=> AMP + Diphosphate + GMP (R01230, EC 6.3.5.2). Catalysed by GMP synthase (glutamine-hydrolysing): guaA (TUM20985_45890). Alternatively: ATP + Xanthosine 5'-phosphate + L-Glutamine + H2O <=> AMP + Diphosphate + GMP + L-Glutamate (R01231, EC 6.3.5.2). Catalysed by GMP synthase (glutamine-hydrolysing): guaA.
3) GMP <=> GDP. ATP + GMP <=> ADP + GDP (R00332, EC 2.7.4.8). Catalysed by guanylate kinase: gmk (TUM20985_32130).
4) GDP <=> GTP. ATP + GDP <=> ADP + GTP (R00330, EC 2.7.4.6). Catalysed by nucleoside-diphosphate kinase: ndk.

Reaction sequence 3
1) UMP <=> UDP. ATP + UMP <=> ADP + UDP (R00158, EC 2.7.4.22). Catalysed by uridylate kinase: pyrH (TUM20985_36590).
2) UDP <=> UTP. ATP + UDP <=> ADP + UTP (R00156, EC 2.7.4.6). Catalysed by nucleoside-diphosphate kinase: ndk.
3) UTP => CTP. ATP + UTP + Ammonia <=> ADP + Orthophosphate + CTP (R00571, EC 6.3.4.2). Catalysed by CTP synthase: pyrG (TUM20985_29390). Alternatively: ATP + UTP + L-Glutamine + H2O <=> ADP + Orthophosphate + CTP + L-Glutamate (R00573, EC 6.3.4.2). Catalysed by CTP synthase: pyrG.
4) CTP <=> CDP. ATP + CDP <=> ADP + CTP (R00570, EC 2.7.4.6). Catalysed by nucleoside-diphosphate kinase: ndk.

Reaction sequence 4
1) IMP => N6-(1,2-Dicarboxyethyl)-AMP. GTP + IMP + L-Aspartate <=> GDP + Orthophosphate + N6-(1,2-Dicarboxyethyl)-AMP (R01135, EC 6.3.4.4). Catalysed by adenylosuccinate synthase: purA (TUM20985_51920).
2) N6-(1,2-Dicarboxyethyl)-AMP => AMP. N6-(1,2-Dicarboxyethyl)-AMP <=> Fumarate + AMP (R01083, EC 4.3.2.2). Catalysed by adenylosuccinate lyase: purB (TUM20985_07850).
3) AMP <=> ADP. ATP + AMP <=> 2 ADP (R00127, EC 2.7.4.3). Catalysed by adenylate kinase: adk (TUM20985_46610).
4) ADP <=> ATP. ATP + NDP <=> ADP + Nucleoside triphosphate (R00331, EC 2.7.4.6). Catalysed by nucleoside-diphosphate kinase: ndk.

Reaction sequence 5
1) ADP => dADP. dADP + Thioredoxin disulfide + H2O <=> Thioredoxin + ADP (R02017, EC 1.17.4.1). Catalysed by ribonucleoside-diphosphate reductase alpha chain: nrdE.
2) dADP <=> dATP. ATP + dADP <=> ADP + dATP (R01137, EC 2.7.4.6). Catalysed by nucleoside-diphosphate kinase: ndk.
3) New starting compound: GDP => dGDP. dGDP + Thioredoxin disulfide + H2O <=> GDP + Thioredoxin (R02019, EC 1.17.4.1). Catalysed by ribonucleoside-diphosphate reductase alpha chain: nrdE.
4) dGDP <=> dGTP. ATP + dGDP <=> ADP + dGTP (R01857, EC 2.7.4.6). Catalysed by nucleoside-diphosphate kinase: ndk.
5) New starting compound: CDP => dCDP. dCDP + Thioredoxin disulfide + H2O <=> Thioredoxin + CDP (R02024, EC 1.17.4.1). Catalysed by ribonucleoside-diphosphate reductase alpha chain: nrdE.
6) dCDP <=> dCTP. ATP + dCDP <=> ADP + dCTP (R02326, EC 2.7.4.6). Catalysed by nucleoside-diphosphate kinase: ndk.
7) New starting compound: UDP <=> dUDP. Reaction R02018 (nrdE), as in step 1 of reaction sequence 1.
8) dUDP <=> dUTP. Reaction R02331 (ndk), as in step 2 of reaction sequence 1.

Further reactions
* Adenosine => Inosine. Adenosine + H2O <=> Inosine + Ammonia (R01560, EC 3.5.4.4). Catalysed by adenosine deaminase: add (TUM20985_45210).
* Inosine <=> Hypoxanthine. Inosine + Orthophosphate <=> Hypoxanthine + alpha-D-Ribose 1-phosphate (R01863, EC 2.4.2.1). Catalysed by purine-nucleoside phosphorylase: punA (TUM20985_44970).
* Guanosine <=> Guanine. Guanosine + Orthophosphate <=> Guanine + alpha-D-Ribose 1-phosphate (R02147, EC 2.4.2.1). Catalysed by purine-nucleoside phosphorylase: punA.
* Adenine <=> AMP. AMP + Diphosphate <=> Adenine + 5-Phospho-alpha-D-ribose 1-diphosphate (R00190, EC 2.4.2.7). Catalysed by adenine phosphoribosyltransferase: apt (TUM20985_33020).
* Hypoxanthine => IMP. IMP + Diphosphate <=> Hypoxanthine + 5-Phospho-alpha-D-ribose 1-diphosphate (R01132, EC 2.4.2.8). Catalysed by hypoxanthine phosphoribosyltransferase: hpt (TUM20985_05750).
* dGTP => Deoxyguanosine. dGTP + H2O <=> Deoxyguanosine + Triphosphate (R01856, EC 3.1.5.1). Catalysed by dGTPase: dgt (TUM20985_19770).
* Deoxyguanosine <=> Guanine. Deoxyguanosine + Orthophosphate <=> Guanine + 2-Deoxy-D-ribose 1-phosphate (R01969, EC 2.4.2.1). Catalysed by purine-nucleoside phosphorylase: punA.
* Guanine => GMP. GMP + Diphosphate <=> Guanine + 5-Phospho-alpha-D-ribose 1-diphosphate (R01229, EC 2.4.2.8). Catalysed by hypoxanthine phosphoribosyltransferase: hpt.
* dGMP <=> dGDP. ATP + dGMP <=> ADP + dGDP (R02090, EC 2.7.4.8). Catalysed by guanylate kinase: gmk.
* Cytosine => Uracil. Cytosine + H2O <=> Uracil + Ammonia (R00974, EC 3.5.4.1). Catalysed by cytosine/creatinine deaminase: TUM20985_18130.
* Uracil => UMP. UMP + Diphosphate <=> Uracil + 5-Phospho-alpha-D-ribose 1-diphosphate (R00966, EC 2.4.2.9). Catalysed by uracil phosphoribosyltransferase: upp_1 (TUM20985_25360), upp_2 (TUM20985_45010); pyrimidine operon attenuation protein / uracil phosphoribosyltransferase: pyrR (TUM20985_32230).
* CMP <=> CDP. ATP + CMP <=> ADP + CDP (R00512, EC 2.7.4.25). Catalysed by CMP/dCMP kinase: cmk (TUM20985_29310).
* dUMP => dUDP. ATP + dUMP <=> ADP + dUDP (R02098, EC 2.7.4.9). Catalysed by dTMP kinase: tmk.
* dCMP <=> dCDP. ATP + dCMP <=> ADP + dCDP (R01665, EC 2.7.4.25). Catalysed by CMP/dCMP kinase: cmk.
* dCTP => dUTP. dCTP + H2O <=> dUTP + Ammonia (R02325, EC 3.5.4.13). Catalysed by dCTP deaminase: dcd (TUM20985_52580).
* Thymidine <=> Thymine. Thymidine + Orthophosphate <=> Thymine + 2-Deoxy-D-ribose 1-phosphate (R01570, EC 2.4.2.4). Catalysed by thymidine phosphorylase: deoA (TUM20985_45220).
* dTTP => dTMP. dTTP + H2O <=> dTMP + Diphosphate (R11323, EC 3.6.1.9). Catalysed by nucleoside triphosphate diphosphatase: mazG (TUM20985_11350).
* Adenosine <=> Adenine. Adenosine + Orthophosphate <=> Adenine + alpha-D-Ribose 1-phosphate (R01561, EC 2.4.2.1). Catalysed by purine-nucleoside phosphorylase: punA.
* Xanthine => Xanthosine 5'-phosphate. Xanthosine 5'-phosphate + Diphosphate <=> Xanthine + 5-Phospho-alpha-D-ribose 1-diphosphate (R02142, EC 2.4.2.8). Catalysed by hypoxanthine phosphoribosyltransferase: hpt.
* Xanthosine <=> Xanthine. Xanthosine + Orthophosphate <=> Xanthine + alpha-D-Ribose 1-phosphate (R02297, EC 2.4.2.1). Catalysed by purine-nucleoside phosphorylase: punA.
* ATP => AMP. ATP + H2O <=> AMP + Diphosphate (R00087, EC 3.6.1.9). Catalysed by nucleoside triphosphate diphosphatase: mazG.
* GTP => GMP. GTP + H2O <=> GMP + Diphosphate (R00426, EC 3.6.1.9). Catalysed by nucleoside triphosphate diphosphatase: mazG.
* UTP => UMP. UTP + H2O <=> UMP + Diphosphate (R00662, EC 3.6.1.9). Catalysed by nucleoside triphosphate diphosphatase: mazG.
* CTP => CMP. CTP + H2O <=> CMP + Diphosphate (R00515, EC 3.6.1.9). Catalysed by nucleoside triphosphate diphosphatase: mazG.
* XTP => Xanthosine 5'-phosphate. XTP + H2O <=> Xanthosine 5'-phosphate + Diphosphate (R02720, EC 3.6.1.66). Catalysed by XTP/dITP diphosphohydrolase: rdgB (TUM20985_15660).
* dIDP <=> dITP. ATP + dIDP <=> ADP + dITP (R03530, EC 2.7.4.6). Catalysed by nucleoside-diphosphate kinase: ndk.
* dITP => 2'-Deoxyinosine 5'-phosphate. dITP + H2O <=> 2'-Deoxyinosine 5'-phosphate + Diphosphate (R03531, EC 3.6.1.66). Catalysed by XTP/dITP diphosphohydrolase: rdgB.
* Deoxyinosine <=> Hypoxanthine. Deoxyinosine + Orthophosphate <=> Hypoxanthine + 2-Deoxy-D-ribose 1-phosphate (R02748, EC 2.4.2.1). Catalysed by purine-nucleoside phosphorylase: punA.
* IDP <=> ITP. ATP + IDP <=> ADP + ITP (R00722, EC 2.7.4.6). Catalysed by nucleoside-diphosphate kinase: ndk.
* dAMP <=> dADP. ATP + dAMP <=> ADP + dADP (R01547, EC 2.7.4.3). Catalysed by adenylate kinase: adk.
* Deoxyadenosine => Deoxyinosine. Deoxyadenosine + H2O <=> Deoxyinosine + Ammonia (R02556, EC 3.5.4.4). Catalysed by adenosine deaminase: add.
* Deoxyadenosine <=> Adenine. Deoxyadenosine + Orthophosphate <=> Adenine + 2-Deoxy-D-ribose 1-phosphate (R02557, EC 2.4.2.1). Catalysed by purine-nucleoside phosphorylase: punA.

This pathway is Nucleotide metabolism - Mycobacterium antarcticum.
KEGG pathway myq01232
Class: Pathway map

Modules complete in this genome
* Adenine ribonucleotide biosynthesis, IMP => ADP,ATP (M00049)
* Guanine ribonucleotide biosynthesis, IMP => GDP,GTP (M00050)
* Pyrimidine ribonucleotide biosynthesis, UMP => UDP/UTP,CDP/CTP (M00052)
* Pyrimidine deoxyribonucleotide biosynthesis, UDP => dTTP (M00938)
